Escherichia_23 (cgj-tang/MAMBO_MCMC_run): Exchange and demand reactions
Organism: Escherichia coli O26:H11 str. 11368
156 reactions.

Boundary reactions, extracellular_0, both ways: H+; Adenosine; Fumarate; Galactose; Succinate; L-methionine R-oxide; Pb; Xylose; Glycine; L-alanylglycine; Deoxyuridine; ala-L-Thr-L; PPi; Putrescine; ala-L-glu-L; Salicin; L-Threonine; L-Proline; Na+; Cd2+; Cbl; L-Lysine; Cadaverine; Inosine; GLUM; D-Fructose; Glycerol-3-phosphate; H2O; L-Glutamate; Ubiquinone-8; Ubiquinol-8; Cytidine; Ca2+; Cu2+; L-Leucine; Thymidine; D-Mannitol; Cys-Gly; GLCN; NH3; Xanthosine; L-Arginine; Ornithine; Fe2+; Maltose; Nicotinamide ribonucleotide; Glycerol; Gly-Met; Phosphate; GABA; D-glucose-6-phosphate; L-Methionine; Deoxyadenosine; Zn2+; fe3; Uridine; Palmitate; L-Histidine; ala-L-asp-L; Deoxycytidine; Sucrose; L-Isoleucine; Melibiose; Dulcose; Taurine; 2-keto-3-deoxygluconate; Gly-Phe; D-Serine; Spermidine; L-Serine; PAN; Ferrichrome; D-Methionine; L-Aspartate; N-Acetyl-D-glucosamine; L-Alanine; Gly-Cys; Ursin; Deoxyguanosine; Glucuronate; XAN; Gly-Gln; Allantoin; Phenylpropanoate; Deoxyinosine; L-Arabinose; Amylotriose; Citrate; Sorbitol; Vitamin B12r; D-Galacturonate; D-Alanine; Cytosine; D-Galactonate; Mg; K+; D-Mannose; Thyminose; L-Lactate; Arsenate; D-Mucic acid; L-Tryptophan; L-Malate; Formate; Gly-Tyr; Sulfate; Myristic acid; D-Glucarate; Mn2+; Co2+; Guanosine; L-Methionine S-oxide; Cl-; 2-Oxoglutarate; Hg2+; Ala-Leu; Aminoethanol; gly-asp-L; D-Glucose; Fe(III)dicitrate; TRHL; D-Ribose; HYXN; gly-pro-L; H2S2O3; Maltohexaose; Gly-Leu; Cyanate; L-Tyrosine; O2; Vitamin B12; Choline; gly-glu-L; L-Valine; Ala-Gln; Uracil; Arsenite; L-Glutamine; met-L-ala-L; gly-asn-L; ocdca; LACT; Ala-His; L-Rhamnose; Thiamin; L-Phenylalanine; L-Fucose 1-phosphate; CELB; D-mannose-6-phosphate; Carnitine.

Boundary reactions, extracellular_0, both ways: gamma-butyrobetaine; CO2; Heme.

Boundary reactions, cytosol_0, both ways: 4-5-dihydroxy-2-3-pentanedione; glycogen(n-1); Biomass.